Caenorhabditis_elegans_metabolic_network_model_iCEL1273 (LewisLabUCSD/celegans_reconciliation): Protein modification by hydroxylation
Organism: Caenorhabditis elegans
10 reactions and 3 genes.

1. N4-(beta-N-Acetyl-D-glucosaminyl)-L-asparagine amidohydrolase
   N4-(Acetyl-beta-D-glucosaminyl)asparagine + H2O <-> N-Acetyl-beta-D-glucosaminylamine + L-Aspartate + H+  (cytosol)
   Genes: R04B3.2

2. artificial transformation of peptide to peptidyl-aspartate
   Random peptide (special aminoacid carrier) + L-Aspartate -> Peptide L-aspartate + H2O  (cytosol)

3. Peptide-L-aspartate,2-oxoglutarate:oxygen oxidoreductase (3-hydroxylating)
   O2 + 2-Oxoglutarate + Peptide L-aspartate -> CO2 + Succinate + Peptide 3-hydroxy-L-aspartate  (cytosol)
   Genes: K09A9.6

4. 3-hydroxy-L-aspartate demand
   Peptide 3-hydroxy-L-aspartate + H2O -> Random peptide (special aminoacid carrier) + L-Aspartate  (cytosol)

5. artificial transformation of peptide to peptidyl-asparagine
   Random peptide (special aminoacid carrier) + L-Asparagine -> Peptide L-asparagine + H2O  (cytosol)

6. protein N-acetylglucosaminyltransferase
   UDP-N-acetyl-D-glucosamine + Peptide L-asparagine <-> UDP + Peptide-N4-(N-acetyl-beta-glucosaminyl)asparagine + H+  (cytosol)
   Genes: unknown gene

7. N-linked-glycopeptide-(N-acetyl-beta-D-glucosaminyl)-L-asparagine amidohydrolase
   Peptide-N4-(N-acetyl-beta-glucosaminyl)asparagine + H2O <-> N-Acetyl-beta-D-glucosaminylamine + Peptide L-aspartate + H+  (cytosol)
   Genes: png-1

8. Peptide-L-aspartate,2-oxoglutarate:oxygen oxidoreductase (3-hydroxylating)
   O2 + 2-Oxoglutarate + Peptide L-asparagine -> CO2 + Succinate + Peptide 3-hydroxy-L-asparagine  (cytosol)
   Genes: K09A9.6

9. 3-hydroxy-L-arginine demand
   Peptide 3-hydroxy-L-asparagine + H2O -> Random peptide (special aminoacid carrier) + L-Asparagine  (cytosol)

10. beta-aspartyl-N-acetylglucosaminidase
   N4-(Acetyl-beta-D-glucosaminyl)asparagine + H2O <-> N-Acetyl-D-glucosamine + L-Asparagine  (cytosol)
   Genes: unknown gene

Genes: K09A9.6, R04B3.2, png-1